Organism: Homo sapiens
Category: Metabolic

Reactions and transport
1. NADH + Dihydroxyacetone phosphate + Hydrogen Ion => NAD + Glycerol 3-phosphate; catalyst: Glycerol-3-phosphate dehydrogenase [NAD(+)], cytoplasmic (GPD1)
2. Anteisoheneicosanoyl-CoA + Glycerol 3-phosphate => Coenzyme A + LPA(a-21:0/0:0); catalyst: Glycerol-3-phosphate acyltransferase 1, mitochondrial (GPAM)
3. Isotetradecanoyl-CoA + LPA(a-21:0/0:0) => Coenzyme A + PA(a-21:0/i-14:0); catalyst: 1-acyl-sn-glycerol-3-phosphate acyltransferase alpha (AGPAT1)
4. Water + PA(a-21:0/i-14:0) => DG(a-21:0/i-14:0/0:0) + Phosphate; catalyst: Phosphatidate phosphatase LPIN1 (LPIN1)
5. Tridecanoyl-CoA + DG(a-21:0/i-14:0/0:0) => Coenzyme A + TG(a-21:0/i-14:0/13:0); catalyst: Diacylglycerol O-acyltransferase 1 (DGAT1)

Linked pathways
Glycolysis via Dihydroxyacetone phosphate

Proteins
Glycerol-3-phosphate acyltransferase 1, mitochondrial (GPAM, Q9HCL2); Glycerol-3-phosphate dehydrogenase [NAD(+)], cytoplasmic (GPD1, P21695); 1-acyl-sn-glycerol-3-phosphate acyltransferase alpha (AGPAT1, Q99943); Diacylglycerol O-acyltransferase 1 (DGAT1, O75907); Phosphatidate phosphatase LPIN1 (LPIN1, Q14693)

Metabolites
Anteisoheneicosanoyl-CoA; Coenzyme A; DG(a-21:0/i-14:0/0:0); Dihydroxyacetone phosphate; Glycerol 3-phosphate; Hydrogen Ion; Isotetradecanoyl-CoA; LPA(a-21:0/0:0); NAD; NADH; PA(a-21:0/i-14:0); Phosphate; TG(a-21:0/i-14:0/13:0); Tridecanoyl-CoA; Water

Description
A triglyceride (TG, triacylglycerol, TAG, or triacylglyceride) is an ester derived from glycerol and three fatty acids. Triglycerides are the main constituents of body fat in humans and other animals, as well as vegetable fat. They are also present in the blood to enable the bidirectional transference of adipose fat and blood glucose from the liver, and are a major component of human skin oils. (Wikipedia) De novo biosynthesis of triglycerides is also known as the phosphatidic acid pathway, and it is mainly associated with the liver and adipose tissue. All membrane-localized enzymes are coloured dark green in the image. First, dihydroxyacetone phosphate (or glycerone phosphate) from glycolysis is used by the cytosolic enzyme glycerol-3-phosphate dehydrogenase [NAD(+)] to synthesize sn-glycerol 3-phosphate. Second, the mitochondrial outer membrane enzyme glycerol-3-phosphate acyltransferase esterifies an acyl-group to the sn-1 position of sn-glycerol 3-phosphate to form 1-acyl-sn-glycerol 3-phosphate (lysophosphatidic acid or LPA). The next three steps are localized to the endoplasmic reticulum membrane. The enzyme 1-acyl-sn-glycerol-3-phosphate acyltransferase converts LPA into phosphatidic acid (1,2-diacyl-sn-glycerol 3-phosphate) by esterifying an acyl-group to the sn-2 position of the glycerol backbone. Next, magnesium-dependent phosphatidate phosphatase catalyzes the conversion of phosphatidic acid into diacylglycerol. Last, the enzyme diacylglycerol O-acyltransferase synthesizes triacylglycerol from diacylglycerol and a fatty acyl-CoA.

References
PMID 18238778, PMID 21873652, PMID 16214399, PMID 8944226, PMID 24549054, PMID 7772607, PMID 14702039, PMID 17974005

Pathway: De Novo Triacylglycerol Biosynthesis TG(a-21:0/i-14:0/13:0) (SMP0038447, PW039351)